One subsystem of 1423749.3 (emmamglass/ProbioticsAndWomensHealth), a genome-scale metabolic model of Limosilactobacillus gastricus DSM 16045: 10 reactions and 13 genes.
The model file names no subsystems; reactions are grouped by the subsystem or pathway that their identifiers have in BiGG, VMH, KEGG or MetaCyc, so a group may be only a fragment of its pathway.
Identifiers like lagl:BEN83_04475 are KEGG genes, often of other species, which seem to stand in for this genome's matching genes.

1. Phosphoribosyladenosine Triphosphate:Pyrophosphate Phosphoribosyltransferase, EC 2.4.2.17
   ATP + PRPP → PPi + H+ + Phosphoribosyl-ATP  (cytosol)
   Genes: lagl:BEN83_04475 or lagl:BEN83_04470

2. Phosphoribosyl-Atp Pyrophosphatase, EC 3.6.1.31
   Phosphoribosyl-ATP + H2O → Phosphoribosyl-AMP + PPi + 2 H+  (cytosol)
   Genes: lhw:BSQ49_08410 or vff:VITFI_CDS0187

3. 1-(5-phospho-D-ribosyl)-AMP 1,6-hydrolase, EC 3.5.4.19
   H2O + Phosphoribosyl-AMP ⇌ phosphoribosylformiminoaicar-phosphate  (cytosol)
   Genes: lfe:LAF_0762 or vff:VITFI_CDS0187

4. 1-(5-Phosphoribosyl)-5-[(5-Phosphoribosylamino)Methylideneamino]Imidazole-4-Carboxamide Ketol-Isomerase, EC 5.3.1.16
   phosphoribosylformiminoaicar-phosphate ⇌ phosphoribulosylformimino-AICAR-phosphate  (cytosol)
   Genes: vat:B7L28_01265

5. GLUTAMIDOTRANS-RXN, EC 2.4.2.-, 4.1.3.-, 4.3.2.10
   phosphoribulosylformimino-AICAR-phosphate + L-Glutamine → D-erythro-imidazol-glycerol-phosphate + AICAR + L-Glutamate + H+  (cytosol)
   Genes: lagl:BEN83_04455 or rsy:RSUY_05230 or lgn:ABM34_11840

6. 5-Amino-2-oxopentanoate:2-oxoglutarate aminotransferase, EC 2.6.1.9
   imidazole acetol-phosphate + L-Glutamate ⇌ 2-Oxoglutarate + L-histidinol-phosphate  (cytosol)
   Genes: lfe:LAF_0764

7. HISTIDPHOS-RXN, EC 3.1.3.15
   L-histidinol-phosphate + H2O → L-Histidinol + Phosphate  (cytosol)
   Genes: lfe:LAF_0754

8. Histidinol dehydrogenase, EC 1.1.1.23
   NAD + L-Histidinol ⇌ NADH + H+ + L-Histidinal  (cytosol)
   Genes: lagl:BEN83_04465

9. Histidinal dehydrogenase, EC 1.1.1.23
   L-Histidinal + H2O + NAD ⇌ L-Histidine + NADH + 2 H+  (cytosol)
   Genes: lagl:BEN83_04465

10. D-erythro-1-(Imidazol-4-yl)glycerol 3-phosphate hydro-lyase, EC 4.2.1.19
   D-erythro-imidazol-glycerol-phosphate → H2O + imidazole acetol-phosphate  (cytosol)
   Genes: lagl:BEN83_04460

Subsystem: Histidine metabolism